53436.3 (emmamglass/PATHGENN): Selenocompound metabolism
Organism: Treponema pallidum subsp. endemicum
4 reactions and 8 genes.
The model file names no subsystems; reactions are grouped by the subsystem or pathway that their identifiers have in BiGG, VMH, KEGG or MetaCyc, so a group may be only a fragment of its pathway.
The model names genes by KEGG entries, such as msal:DSM43276_02439. These are probably homologs, not this organism's own genes.

1. Hydrogen selenide:NADP+ oxidoreductase, EC 1.8.1.-, 1.8.1.9
   Selenite + 3 NADPH + 4 H+ <-> Selenide + 3 H2O + 3 NADP  (cytosol)
   Genes: msal:DSM43276_02439 or tpa:TP_0814

2. methaneselenol:NADP+ oxidoreductase, EC 1.8.1.9
   Methylselenic acid + 2 NADPH + 3 H+ <-> Methaneselenol + 2 H2O + 2 NADP  (cytosol)
   Genes: msal:DSM43276_02439 or tpa:TP_0814

3. Selenomethionine methanethiol-lyase (deaminating), EC 4.4.1.1, 4.4.1.11
   Selenomethionine + H2O <-> Methaneselenol + NH3 + 2-Oxobutyrate  (cytosol)
   Genes: cbi:CLJ_B0032

4. ATP:selenate adenylyltransferase, EC 2.7.7.4
   Selenate + ATP <-> PPi + Adenylylselenate  (cytosol)
   Genes: rpc:RPC_4017 or alus:STSP2_01044 or dex:HWD60_19045 or rop:ROP_09870 or rpe:RPE_1761